Fatty acid synthesis in an organism or community that the file does not name
Subsystem of SRR9274929.asm1 (Gibbons-Lab/2021_microbiome_course_data), a genome-scale metabolic model of an organism or community that the file does not name. It holds 4 reactions and 3 genes.
The model file names no subsystems; reactions are grouped by the subsystem or pathway that their identifiers have in BiGG, VMH, KEGG or MetaCyc, so a group may be only a fragment of its pathway.

- Dodecanoyl-ACP (n-C12:0ACP) + 2 H+ + Malonyl-[acyl-carrier protein] + NADPH -> Acyl carrier protein + CO2 + H2O + NADP+ + Cis-tetradec-7-enoyl-[acyl-carrier protein] (n-C14:1) in the cytosol. Fatty acid biosynthesis (n-C14:1), encoded by k141_944_2 or (k141_2099_2 and k141_944_2).
- Acetyl-CoA + 23 H+ + 8 Malonyl CoA + 16 NADPH -> 8 CO2 + 9 CoA + 7 H2O + 16 NADP+ + Octadecanoate (n-C18:0) in the cytosol. B-ketoacyl synthetase (octadecanoate) (EC 2.3.1.41), encoded by k141_1985_39 and k141_944_2.
- Acetyl-CoA + 22 H+ + 8 Malonyl CoA + 15 NADPH -> 8 CO2 + 9 CoA + 7 H2O + 15 NADP+ + Octadecenoate (n-C18:1) in the cytosol. B-ketoacyl synthetase (n-C18:1), encoded by k141_1985_39 and k141_944_2.
- Acetyl-CoA + 19 H+ + 7 Malonyl CoA + 13 NADPH -> 7 CO2 + 8 CoA + 6 H2O + Hexadecenoate (n-C16:1) + 13 NADP+ in the cytosol. B-ketoacyl synthetase (n-C16:1), encoded by k141_1985_39 and k141_944_2.

Genes: k141_944_2, k141_2099_2, k141_1985_39